YH_bin_16_pep (JianfengLiu1/Biohydrogen_GEMs_iMeta): Secondary transporters
Organism: an organism or community that the file does not name
4 reactions and 3 genes.
The model file names no subsystems; reactions are grouped by the subsystem or pathway that their identifiers have in BiGG, VMH, KEGG or MetaCyc, so a group may be only a fragment of its pathway.

- 4-aminobenzoate-glutamate [extracellular space] + H+ [extracellular space] -> 4-aminobenzoate-glutamate [cytosol] + H+ [cytosol]. ABG4t2, encoded by YH_bin_16_GM001007.
- Chorismate [extracellular space] + H+ [extracellular space] -> Chorismate [cytosol] + H+ [cytosol]. Chorismate transport inout via proton symport, no gene assigned. MetaNetX MNXR96710.
- H+ [extracellular space] + L-Malate [cytosol] -> H+ [cytosol] + L-Malate [extracellular space]. MALt3r, encoded by YH_bin_16_GM001135.
- Sodium [extracellular space] + Phosphate [extracellular space] -> Sodium [cytosol] + Phosphate [cytosol]. Major Facilitator(MFS) TCDB:2.A.1.14.6, encoded by YH_bin_16_GM001627. MetaNetX MNXR102849.